Reactions with no subsystem in an organism or community that the file does not name (part 1 of 2)
Subsystem of 2014_06_16_model (marichards/methanococcus), a genome-scale metabolic model of an organism or community that the file does not name. It holds 206 reactions and 97 genes.

- H + H2O + met-L-ala-L <-> L-Methionine + L-Alanine in the cytosol. aminopeptidase, encoded by mmp1204 or mmp1444.
- H2O + ala-L-Thr-L <-> L-Alanine + L-Threonine in the cytosol. aminopeptidase, encoded by mmp1204 or mmp1444.
- H2O + ala-L-glu-L <-> L-Alanine + L-Glutamate in the cytosol. aminopeptidase, encoded by mmp1204 or mmp1444.
- H2O + L-alanylglycine <-> L-Alanine + Glycine in the cytosol. aminopeptidase (EC 3.4.13.18), encoded by mmp1204 or mmp1444.
- H2O + gly-asp-L <-> L-Aspartate + Glycine in the cytosol. aminopeptidase (EC 3.4.13.18), encoded by mmp1204 or mmp1444.
- H2O + Gly-Cys <-> Glycine + L-Cysteine in the cytosol. Gly-Cys aminopeptidase (EC 3.4.11.2), encoded by mmp1204 or mmp1444.
- H2O + gly-asn-L <-> Glycine + L-Asparagine in the cytosol. aminopeptidase, encoded by mmp1204 or mmp1444.
- H2O + Gly-Leu <-> Glycine + L-Leucine in the cytosol. Gly-Leu aminopeptidase (EC 3.4.11.2), encoded by mmp1204 or mmp1444.
- H2O + Gly-Gln <-> Glycine + L-Glutamine in the cytosol. aminopeptidase (EC 3.4.13.18), encoded by mmp1204 or mmp1444.
- H2O + Gly-Phe <-> Glycine + L-Phenylalanine in the cytosol. Gly-Phe aminopeptidase (EC 3.4.11.2), encoded by mmp1204 or mmp1444.
- H2O + gly-glu-L <-> Glycine + L-Glutamate in the cytosol. aminopeptidase, encoded by mmp1204 or mmp1444.
- H2O + Gly-Tyr <-> Glycine + L-Tyrosine in the cytosol. Gly-Try aminopeptidase (EC 3.4.11.2), encoded by mmp1204 or mmp1444.
- H2O + Gly-Met <-> L-Methionine + Glycine in the cytosol. aminopeptidase (EC 3.4.13.18), encoded by mmp1204 or mmp1444.
- 2 H + Reduced thioredoxin + Phosphate + Glycine -> Oxidized thioredoxin + H2O + NH3 + Acetylphosphate in the cytosol. acetyl-phosphate ammonia:thioredoxin disulfide (EC 1.21.4.2), no gene assigned.
- H2O + 2 ATP + 2 L-Glutamine + Hydrogenobyrinate <-> 2 ADP + PPi + 2 L-Glutamate + Hydrogenobyrinate_diamide in the cytosol. Hydrogenobyrinate  <=> Hydrogenobyrinate a,c diamide, encoded by mmp001478 or mmp001477 or mmp0028.
- 2-Oxoglutarate + 4-Hydroxy-L-glutamate <-> L-Glutamate + 4-Hydroxy-2-oxoglutarate in the cytosol. 4-Hydroxy-L-glutamate:2-oxoglutarate aminotransferase (EC 2.6.1.23), encoded by mmp1396 or mmp1216 or mmp1072.
- H + H2O + L-Glutamate + tetrahydrodipicolinate <-> LL-2_6-Diaminopimelate + 2-oxoglutarate in the cytosol. LL-2,6-diaminoheptanedioate:2-oxoglutarate aminotransferase, encoded by mmp1527.
- H2O + Ala-Gln <-> L-Alanine + L-Glutamine in the cytosol. aminopeptidase (EC 3.4.13.18), encoded by mmp1204 or mmp1444.
- H2O + ala-L-asp-L <-> L-Alanine + L-Aspartate in the cytosol. aminopeptidase (EC 3.4.13.18), encoded by mmp1204 or mmp1444.
- H2O + Ala-His <-> L-Alanine + L-Histidine in the cytosol. aminopeptidase (EC 3.4.13.18), encoded by mmp1204 or mmp1444.
- ATP + AIR + H2CO3 -> H + Phosphate + 5'-Phosphoribosyl-4-carboxy-5-aminoimidazole + ADP in the cytosol. NCAIR synthetase and NCAIR mutase, encoded by mmp0282.
- 1_2-diisohexadecanoyl-sn-glycerol_3-phosphate + CTP <-> CDP-1_2-diisohexadecanoylglycerol + PPi in the cytosol. isohexadecanoyl-phosphatidate cytidylyltransferase (EC 2.7.7.41), encoded by mmp1698.
- L-Serine + CDP-1_2-diisohexadecanoylglycerol -> H + CMP + Diisohexadecanoylphosphatidylserine in the cytosol. isohexadecanoyl-CDPdiacylglycerol-serine O-phosphatidyltransferase (EC 2.7.8.8), encoded by mmp1171.
- D-glucose-6-phosphate <-> D-fructose-6-phosphate in the cytosol. D-Glucose-6-phosphate ketol-isomerase (EC 5.3.1.9), encoded by mmp1295.
- ADP + D-fructose-6-phosphate <-> D-fructose-1_6-bisphosphate + AMP in the cytosol. ADP:D-fructose-6-phosphate 1-phosphotransferase (EC 2.7.1.146), encoded by mmp1296.
- NAD + TTP <-> NADP + dTDP in the cytosol. NAD kinase (dTTP) (EC 2.7.1.23), encoded by mmp1489.
- Myristoyllipoteichoic_acid_n=24__linked__unsubstituted + 24 UDP-N-acetylglucosamine <-> 24 UDP + Myristoyllipoteichoic_acid_n=24__linked__N-acetyl-D-glucosamine in the cytosol. myristoyl-lipoteichoic acid synthesis (n=24), linked, N-acetylglucosamine substituted (EC 2.7.8.-), encoded by mmp1423.
- H + CoA + ATP + fa3 -> PPi + AMP + Iso C150 CoA C36H60N7O17P3S1 in the cytosol. FACOAL150(ISO) (EC 6.2.1.3), encoded by mmp0566.
- ATP + NH3 + Undecaprenyl-diphospho-N-acetylmuramoyl-N-acetylglucosamine-L-ala-D-glu-meso-2-6-diaminopimeloyl-D-ala-D-ala -> H + Phosphate + ADP + Undecaprenyl-diphospho-N-acetylmuramoyl-N-acetylglucosamine-L-alanyl-D-glutaminyl-meso-2_6-diaminopimeloyl-D-alanyl-D-alanine in the cytosol. Undecaprenyl-diphospho-N-acetylmuramoyl-(N-acetylglucosamine)- (EC 6.3.1.2), encoded by mmp1206.
- -> Protein_biosynthesis in the cytosol. Protein biosynthesis, encoded by mmp1060 and mmp326 and mmp946 and mmp575 and mmp397 and mmp1592 and mmp1255 and mmp1011 and mmp1026 and mmp1474 and mmp697 and mmp1510 and mmp263 and mmp1614 and mmp584 and mmp1496 and mmp414 and mmp1616.
- 24 UDP-N-acetylglucosamine + Anteisoheptadecanoyllipoteichoic_acid_n=24__linked__unsubstituted <-> 24 UDP + Anteisoheptadecanoyllipoteichoic_acid_n=24__linked__N-acetyl-D-glucosamine in the cytosol. anteisoheptadecanoyl-lipoteichoic acid synthesis (n=24), linked, N-acetylglucosamine substituted (EC 2.7.8.-), encoded by mmp1423.
- H + ALCTT -> CO2 + ACTN in the cytosol. 2-Acetolactate carboxy-lyase (EC 4.1.1.5), encoded by mmp0613.
- -> DNA_replication in the cytosol. DNA replication, encoded by (mmp0402 or mmp01397) and mmp01516 and mmp0594 and mmp0956 and mmp01286 and mmp0970.
- Ubiquinone-8 + FADH2 -> FAD + Ubiquinol-8 in the cytosol. succinate dehyrdogenase, encoded by mmp1277 and mmp1067.
- CTP + 1_2-ditetradec-7-enoyl-sn-glycerol_3-phosphate <-> PPi + CDP-1_2-ditetradec-7-enoylglycerol in the cytosol. CDP-diacylglycerol synthetase (n-C14:1) (EC 2.7.7.41), encoded by mmp1698.
- L-Serine + CDP-1_2-ditetradec-7-enoylglycerol -> H + CMP + phosphatidylserine_ditetradec-7-enoyl in the cytosol. Phosphatidylserine syntase (n-C14:1) (EC 2.7.8.8), encoded by mmp1171.
- ALCTT <-> 2-Oxo-3-hydroxyisovalerate in the cytosol. 2-Acetolactate methylmutase (EC 5.4.99.3), encoded by mmp0654.
- CTP + 1_2-dihexadecanoyl-sn-glycerol_3-phosphate <-> PPi + CDP-1_2-dihexadecanoylglycerol in the cytosol. CDP-diacylglycerol synthetase (n-C16:0) (EC 2.7.7.41), encoded by mmp1698.
- L-Serine + CDP-1_2-dihexadecanoylglycerol -> H + CMP + phosphatidylserine_dihexadecanoyl in the cytosol. Phosphatidylserine syntase (n-C16:0) (EC 2.7.8.8), encoded by mmp1171.
- CTP + 1_2-dioctadec-11-enoyl-sn-glycerol_3-phosphate <-> PPi + CDP-1_2-dioctadec-11-enoylglycerol in the cytosol. CDP-diacylglycerol synthetase (n-C18:1) (EC 2.7.7.41), encoded by mmp1698.
- L-Serine + CDP-1_2-dioctadec-11-enoylglycerol -> H + CMP + phosphatidylserine_dioctadec-11-enoyl in the cytosol. Phosphatidylserine syntase (n-C18:1) (EC 2.7.8.8), encoded by mmp1171.
- 24 UDP-N-acetylglucosamine + Isohexadecanoyllipoteichoic_acid_n=24__linked__unsubstituted <-> 24 UDP + Isohexadecanoyllipoteichoic_acid_n=24__linked__N-acetyl-D-glucosamine in the cytosol. isohexadecanoyl-lipoteichoic acid synthesis (n=24), linked, N-acetylglucosamine substituted (EC 2.7.8.-), encoded by mmp1423.
- 24 UDP-N-acetylglucosamine + Stearoyllipoteichoic_acid_n=24__linked__unsubstituted <-> 24 UDP + Stearoyllipoteichoic_acid_n=24__linked__N-acetyl-D-glucosamine in the cytosol. stearoyl-lipoteichoic acid synthesis (n=24), linked, N-acetylglucosamine substituted (EC 2.7.8.-), encoded by mmp1423.
- H + CoA + ATP + fa6 -> PPi + AMP + Iso C160 CoA C37H62N7O17P3S1 in the cytosol. FACOAL160(ISO) (EC 6.2.1.3), encoded by mmp0566.
- NAD + Dihydrolipoamide <-> H + NADH + Lipoamide in the cytosol. Dihydrolipoamide:NAD+ oxidoreductase (EC 1.8.1.4), encoded by mmp1332.
- Reduced thioredoxin + H2O2 -> Oxidized thioredoxin + 2 H2O in the cytosol. hydrogen peroxide reductase (thioredoxin) (EC 1.11.1.-), encoded by mmp01635 or mmp0958.
- CTP + 1_2-diisotetradecanoyl-sn-glycerol_3-phosphate <-> PPi + CDP-1_2-diisotetradecanoylglycerol in the cytosol. isotetradecanoyl-phosphatidate cytidylyltransferase (EC 2.7.7.41), encoded by mmp1698.
- L-Serine + CDP-1_2-diisotetradecanoylglycerol -> H + CMP + Diisotetradecanoylphosphatidylserine in the cytosol. isotetradecanoyl-CDPdiacylglycerol-serine O-phosphatidyltransferase (EC 2.7.8.8), encoded by mmp1171.
- -> RNA_transcription in the cytosol. RNA transcription, encoded by mmp01526 and mmp0323.
- H + CoA + ATP + fa11 -> PPi + AMP + Iso C170 CoA C38H64N7O17P3S1 in the cytosol. FACOAL170(ISO) (EC 6.2.1.3), encoded by mmp0566.
- Iso C170 CoA C38H64N7O17P3S1 + 1-isoheptadecanoyl-sn-glycerol_3-phosphate -> CoA + 1_2-diisoheptadecanoyl-sn-glycerol_3-phosphate in the cytosol. isoheptadecanoyl-1-acylglycerol-3-phosphate O-acyltransferase (EC 2.3.1.51), no gene assigned.
- CTP + 1_2-diisoheptadecanoyl-sn-glycerol_3-phosphate <-> PPi + CDP-1_2-diisoheptadecanoylglycerol in the cytosol. isoheptadecanoyl-phosphatidate cytidylyltransferase (EC 2.7.7.41), encoded by mmp1698.
- L-Serine + CDP-1_2-diisoheptadecanoylglycerol -> H + CMP + Diisoheptadecanoylphosphatidylserine in the cytosol. isoheptadecanoyl-CDPdiacylglycerol-serine O-phosphatidyltransferase (EC 2.7.8.8), encoded by mmp1171.
- 2 H + Diisoheptadecanoylphosphatidylserine -> CO2 + Diisoheptadecanoylphosphatidylethanolamine in the cytosol. isoheptadecanoyl-phosphatidylserine decarboxylase (EC 4.1.1.65), no gene assigned.
- CDP-1_2-diisoheptadecanoylglycerol + Glycerol-3-phosphate -> CMP + Diisoheptadecanoylphosphatidylglycerophosphate in the cytosol. isoheptadecanoyl-CDPdiacylglycerol:sn-glycerol-3-phosphate 3-phosphatidyltransferase (EC 2.7.8.5), no gene assigned.
- H2O + Diisoheptadecanoylphosphatidylglycerophosphate -> H + Phosphate + Diisoheptadecanoylphosphatidylglycerol in the cytosol. isoheptadecanoyl-Phosphatidylglycerophosphate phosphohydrolase (EC 3.1.3.27), encoded by mmp1631.
- 2 Diisoheptadecanoylphosphatidylglycerol -> Glycerol + Isoheptadecanoylcardiolipin_B._subtilis in the cytosol. isoheptadecanoyl-cardiolipin synthase, no gene assigned.
- Iso C170 CoA C38H64N7O17P3S1 + Glycerol-3-phosphate -> CoA + 1-isoheptadecanoyl-sn-glycerol_3-phosphate in the cytosol. isoheptadecanoyl-glycerol-3-phosphate O-acyltransferase (EC 2.3.1.15), no gene assigned.
- CTP + 1_2-ditetradecanoyl-sn-glycerol_3-phosphate <-> PPi + CDP-1_2-ditetradecanoylglycerol in the cytosol. CDP-diacylglycerol synthetase (n-C14:0) (EC 2.7.7.41), encoded by mmp1698.
- L-Serine + CDP-1_2-ditetradecanoylglycerol -> H + CMP + phosphatidylserine_ditetradecanoyl in the cytosol. Phosphatidylserine syntase (n-C14:0) (EC 2.7.8.8), encoded by mmp1171.
- H + CoA + ATP + fa1 -> PPi + AMP + Iso C140 CoA C35H58N7O17P3S1 in the cytosol. FACOAL140(ISO) (EC 6.2.1.3), encoded by mmp0566.
- H + CoA + ATP + fa4 -> PPi + AMP + Anteiso C150 CoA C36H60N7O17P3S1 in the cytosol. FACOAL150(anteiso) (EC 6.2.1.3), encoded by mmp0566.
- CTP + 1_2-diisopentadecanoyl-sn-glycerol_3-phosphate <-> PPi + CDP-1_2-diisopentadecanoylglycerol in the cytosol. isopentadecanoyl-phosphatidate cytidylyltransferase (EC 2.7.7.41), encoded by mmp1698.
- L-Serine + CDP-1_2-diisopentadecanoylglycerol -> H + CMP + Diisopentadecanoylphosphatidylserine in the cytosol. isopentadecanoyl-CDPdiacylglycerol-serine O-phosphatidyltransferase (EC 2.7.8.8), encoded by mmp1171.
- 24 UDP-N-acetylglucosamine + Palmitoyllipoteichoic_acid_n=24__linked__unsubstituted <-> 24 UDP + Palmitoyllipoteichoic_acid_n=24__linked__N-acetyl-D-glucosamine in the cytosol. palmitoyl-lipoteichoic acid synthesis (n=24), linked, N-acetylglucosamine substituted (EC 2.7.8.-), encoded by mmp1423.
- 24 UDP-N-acetylglucosamine + Isotetradecanoyllipoteichoic_acid_n=24__linked__unsubstituted <-> 24 UDP + Isotetradecanoyllipoteichoic_acid_n=24__linked__N-acetyl-D-glucosamine in the cytosol. isotetradecanoyl-lipoteichoic acid synthesis (n=24), linked, N-acetylglucosamine substituted (EC 2.7.8.-), encoded by mmp1423.
- H + CoA + ATP + fa12 -> PPi + AMP + Anteiso C170 CoA C38H64N7O17P3S1 in the cytosol. FACOAL170(anteiso) (EC 6.2.1.3), encoded by mmp0566.
- Anteiso C170 CoA C38H64N7O17P3S1 + 1-anteisoheptadecanoyl-sn-glycerol_3-phosphate -> CoA + 1_2-dianteisoheptadecanoyl-sn-glycerol_3-phosphate in the cytosol. anteisoheptadecanoyl-1-acylglycerol-3-phosphate O-acyltransferase (EC 2.3.1.51), no gene assigned.
- CTP + 1_2-dianteisoheptadecanoyl-sn-glycerol_3-phosphate <-> PPi + CDP-1_2-dianteisoheptadecanoylglycerol in the cytosol. anteisoheptadecanoyl-phosphatidate cytidylyltransferase (EC 2.7.7.41), encoded by mmp1698.
- L-Serine + CDP-1_2-dianteisoheptadecanoylglycerol -> H + CMP + Dianteisoheptadecanoylphosphatidylserine in the cytosol. anteisoheptadecanoyl-CDPdiacylglycerol-serine O-phosphatidyltransferase (EC 2.7.8.8), encoded by mmp1171.
- 2 H + Dianteisoheptadecanoylphosphatidylserine -> CO2 + Dianteisoheptadecanoylphosphatidylethanolamine in the cytosol. anteisoheptadecanoyl-phosphatidylserine decarboxylase (EC 4.1.1.65), no gene assigned.
- CDP-1_2-dianteisoheptadecanoylglycerol + Glycerol-3-phosphate -> CMP + Dianteisoheptadecanoylphosphatidylglycerophosphate in the cytosol. anteisoheptadecanoyl-CDPdiacylglycerol:sn-glycerol-3-phosphate 3-phosphatidyltransferase (EC 2.7.8.5), no gene assigned.
- H2O + Dianteisoheptadecanoylphosphatidylglycerophosphate -> H + Phosphate + Dianteisoheptadecanoylphosphatidylglycerol in the cytosol. anteisoheptadecanoyl-Phosphatidylglycerophosphate phosphohydrolase (EC 3.1.3.27), encoded by mmp1631.
- 2 Dianteisoheptadecanoylphosphatidylglycerol -> Glycerol + Anteisoheptadecanoylcardiolipin_B._subtilis in the cytosol. anteisoheptadecanoyl-cardiolipin synthase, no gene assigned.
- Anteiso C170 CoA C38H64N7O17P3S1 + Glycerol-3-phosphate -> CoA + 1-anteisoheptadecanoyl-sn-glycerol_3-phosphate in the cytosol. anteisoheptadecanoyl-glycerol-3-phosphate O-acyltransferase (EC 2.3.1.15), no gene assigned.
- 24 UDP-N-acetylglucosamine + Isoheptadecanoyllipoteichoic_acid_n=24__linked__unsubstituted <-> 24 UDP + Isoheptadecanoyllipoteichoic_acid_n=24__linked__N-acetyl-D-glucosamine in the cytosol. isoheptadecanoyl-lipoteichoic acid synthesis (n=24), linked, N-acetylglucosamine substituted (EC 2.7.8.-), encoded by mmp1423.
- ATP + NH3 + Undecaprenyl-diphospho-N-acetylmuramoyl-N-acetylglucosamine-L-alanyl-D-glutamyl-L-lysyl-D-alanyl-D-alanine -> H + Phosphate + ADP + Undecaprenyl-diphospho-N-acetylmuramoyl-N-acetylglucosamine-L-alanyl-D-glutaminyl-L-lysyl-D-alanyl-D-alanine in the cytosol. Undecaprenyl-diphospho-N-acetylmuramoyl-(N-acetylglucosamine)- (EC 6.3.1.2), encoded by mmp1206.
- H + Phosphate + Glycogen <-> Glucose-1-phosphate + glycogenn-1 in the cytosol. cpd00155 phosphorylase, encoded by mmp1220.
- H2O + gly-pro-L -> H + Glycine + L-Proline in the cytosol. aminopeptidase, encoded by mmp1204 or mmp1444.
- H2O + Ala-Leu -> L-Alanine + L-Leucine in the cytosol. aminopeptidase (EC 3.4.13.18), encoded by mmp1204 or mmp1444.
- CTP + 1_2-didodecanoyl-sn-glycerol_3-phosphate <-> PPi + CDP-1_2-didodecanoylglycerol in the cytosol. CDP-diacylglycerol synthetase (n-C12:0) (EC 2.7.7.41), encoded by mmp1698.
- L-Serine + CDP-1_2-didodecanoylglycerol -> H + CMP + phosphatidylserine_didodecanoyl in the cytosol. Phosphatidylserine syntase (n-C12:0) (EC 2.7.8.8), encoded by mmp1171.
- H + CoA + ATP + octadecenoate -> PPi + AMP + Octadecenoyl-CoA in the cytosol. fatty-acid--CoA ligase (octadecenoate), encoded by mmp0566.
- 8 CoA + 8 H2O + 8 NAD + 7 O2 + Octadecenoyl-CoA -> 8 H + 9 Acetyl-CoA + 8 NADH + 7 H2O2 in the cytosol. Fatty acid oxidation (double bond on odd num. carbon), peroxisomal, no gene assigned.
- H + CO2 + Acetyl-CoA + Reducedferredoxin <-> CoA + Oxidizedferredoxin + Pyruvate in the cytosol. rxn05938 (EC 1.2.7.1), encoded by mmp1504 or mmp1502 or mmp1505 or mmp1507 or mmp1503 or mmp1506.
- H2O + Oxidizedferredoxin + Formylmethanofuran <-> H + CO2 + Reducedferredoxin + Methanofuran in the cytosol. Formylmethanofuran:(NAD) oxidoreductase (EC 1.2.99.5), encoded by ((mmp1249 or mmp70) and mmp1247) or (mmp510 and mmp510 and (mmp511 or mmp512)) or ((mmp509 or mmp1248)).
- H + CO2 + Reducedferredoxin + Succinyl-CoA <-> CoA + 2-Oxoglutarate + Oxidizedferredoxin in the cytosol. 2-oxoglutarate synthase (rev) (EC 1.2.7.3), encoded by mmp1687 or (mmp1316 or mmp305) or (mmp306 or mmp3) or mmp1315.
- Oxidizedferredoxin + CoM-S-S-CoB + 2 H2 -> 2 H + Reducedferredoxin + CoM + HTP in the cytosol. HdrABC, no gene assigned.
- 2 H + CO2 + CoA + Reducedferredoxin + 5-Methyl-H4MPT <-> Acetyl-CoA + H2O + Oxidizedferredoxin + H4MPT in the cytosol. CO dehydrogenase, encoded by mmp0979 and mmp0980 and mmp0981 and mmp0982 and mmp0983 and mmp0984 and mmp0985.
- 17 H + Acetyl-CoA + 12 NADPH + 6 Malonyl-CoA -> 6 CO2 + 7 CoA + 5 H2O + 12 NADP + Myristic_acid in the cytosol. b-ketoacyl synthetase (n-C14:0), no gene assigned.
- 3 H + 2 NADPH + Myristic_acid + Malonyl-CoA -> CO2 + CoA + H2O + 2 NADP + Palmitate in the cytosol. fatty acid synthase (n-C16:0), no gene assigned.
- 3 H + 2 NADPH + Palmitate + Malonyl-CoA -> CO2 + CoA + H2O + 2 NADP + Octadecanoate (n-C18:0) in the cytosol. fatty acid synthase (n-C18:0), no gene assigned.
- H + Octadecanoate (n-C18:0) + Glycerol-3-phosphate -> H2O + 2-octadecanoyl-sn-glycerol_3-phosphate in the cytosol. Lysophospholipase L2 (2-acylglycerophosphotidate, n-C18:0) (EC 3.1.1.5), no gene assigned.
- H + Octadecanoate (n-C18:0) + 2-octadecanoyl-sn-glycerol_3-phosphate -> H2O + 1_2-dioctadecanoyl-sn-glycerol_3-phosphate in the cytosol. Phospholipase A1 (phosphatidate, n-C18:0) (periplasm) (EC 3.1.1.32), encoded by mmp0276.
- CTP + 1_2-dioctadecanoyl-sn-glycerol_3-phosphate <-> PPi + CDP-1_2-dioctadecanoylglycerol in the cytosol. CDP-diacylglycerol synthetase (n-C18:0) (EC 2.7.7.41), encoded by mmp1698.
- L-Serine + CDP-1_2-dioctadecanoylglycerol -> H + CMP + phosphatidylserine_dioctadecanoyl in the cytosol. Phosphatidylserine syntase (n-C18:0) (EC 2.7.8.8), encoded by mmp1171.
- 2 H + phosphatidylserine_dioctadecanoyl -> CO2 + phosphatidylethanolamine_dioctadecanoyl in the cytosol. Phosphatidylserine decarboxylase (n-C18:0) (EC 4.1.1.65), no gene assigned.
- CDP-1_2-dioctadecanoylglycerol + Glycerol-3-phosphate -> CMP + Phosphatidylglycerophosphate_dioctadecanoyl in the cytosol. Phosphatidylglycerol synthase (n-C18:0) (EC 2.7.8.5), no gene assigned.
- H2O + Phosphatidylglycerophosphate_dioctadecanoyl -> H + Phosphate + Phosphatidylglycerol_dioctadecanoyl in the cytosol. phosphatidylglycerol phosphate phosphatase (n-C18:0) (EC 3.1.3.27), encoded by mmp1631.
- 2 Phosphatidylglycerol_dioctadecanoyl -> Glycerol + Stearoylcardiolipin_B._subtilis in the cytosol. stearoyl-cardiolipin synthase, no gene assigned.
- CO2 + CoA + H2O + 2 NADP + Myristic_acid -> 3 H + 2 NADPH + ddca + Malonyl-CoA in the cytosol. fatty acid synthase (n-C14:0), no gene assigned.
- H + ATP + ACP + ddca -> PPi + AMP + Dodecanoyl-ACP in the cytosol. acyl-[acyl-carrier-protein] synthetase  (n-C12:0) (EC 6.2.1.20), no gene assigned.
- 2 H + NADPH + Malonyl-acyl-carrierprotein- + Dodecanoyl-ACP -> CO2 + NADP + ACP + HMA in the cytosol. 3-hydroxy-myristoyl-ACP synthesis, no gene assigned.
- 7 CO2 + 8 H2O + 16 NADP + 7 ACP + Octadecanoyl-ACP -> 23 H + 16 NADPH + 7 Malonyl-acyl-carrierprotein- + Acetoacetyl-ACP in the cytosol. C180SN, no gene assigned.
- H + 5-methyl-hexanoyl-ACP + Malonyl-acyl-carrierprotein- -> CO2 + ACP + 7-methyl-3-oxo-octanoyl-ACP in the cytosol. 5-methyl-hexanoyl-ACP:malonyl-[acyl-carrier-protein] C-acyltransferase (decarboxylating) (EC 2.3.1.0), encoded by mmp1211.